Cardiolipin Biosynthesis CL(20:3(11Z,14Z,17Z)/22:6(4Z,7Z,10Z,13Z,16Z,19Z)/22:5(7Z,10Z,13Z,16Z,19Z)/22:5(7Z,10Z,13Z,16Z,19Z)) (SMP0343664)

Organism: Mus musculus
Category: Metabolite Pathway / Metabolic

Summary:
Cardiolipin (CL) is an important component of the inner mitochondrial membrane where it constitutes about 20% of the total lipid composition. It is essential for the optimal function of numerous enzymes that are involved in mitochondrial energy metabolism (Wikipedia). Cardiolipin biosynthesis occurs mainly in the mitochondria, but there also exists an alternative synthesis route for CDP-diacylglycerol that takes place in the endoplasmic reticulum. This second route may supplement this pathway. All membrane-localized enzymes are coloured dark green in the image. First, dihydroxyacetone phosphate (or glycerone phosphate) from glycolysis is used by the cytosolic enzyme glycerol-3-phosphate dehydrogenase [NAD(+)] to synthesize sn-glycerol 3-phosphate. Second, the mitochondrial outer membrane enzyme glycerol-3-phosphate acyltransferase esterifies an acyl-group to the sn-1 position of sn-glycerol 3-phosphate to form 1-acyl-sn-glycerol 3-phosphate (lysophosphatidic acid or LPA). Third, the enzyme 1-acyl-sn-glycerol-3-phosphate acyltransferase converts LPA into phosphatidic acid (PA or 1,2-diacyl-sn-glycerol 3-phosphate) by esterifying an acyl-group to the sn-2 position of the glycerol backbone. PA is then transferred to the inner mitochondrial membrane to continue cardiolipin synthesis. Fourth, magnesium-dependent phosphatidate cytidylyltransferase catalyzes the conversion of PA into CDP-diacylglycerol. Fifth, CDP-diacylglycerol--glycerol-3-phosphate 3-phosphatidyltransferase synthesizes phosphatidylglycerophosphate (PGP). Sixth, phosphatidylglycerophosphatase and protein-tyrosine phosphatase dephosphorylates PGP to form phosphatidylglycerol (PG). Last, cardiolipin synthase catalyzes the synthesis of cardiolipin by transferring a phosphatidyl group from a second CDP-diacylglycerol to PG. It requires a divalent metal cation cofactor.

Reactions among these elements:
1. Dihydroxyacetone phosphate + NADH => Glycerol 3-phosphate + NAD; catalyst: Glycerol-3-phosphate dehydrogenase [NAD(+)], cytoplasmic (Gpd1)

Proteins:
Glycerol-3-phosphate dehydrogenase [NAD(+)], cytoplasmic (Gpd1, P13707); Glycerol-3-phosphate dehydrogenase [NAD(+)], cytoplasmic (Gpd1, Q5DTS5); 1-Acyl-sn-glycerol-3-phosphate acyltransferase epsilon (Agpat5, Q9D1E8); 1-acyl-sn-glycerol-3-phosphate acyltransferase epsilon (Agpat5, Q8CGN6); Phosphatidate cytidylyltransferase 2 (Cds2, Q99L43); Phosphatidate cytidylyltransferase 2 (Cds2, Q6NSU1); CDP-diacylglycerol--glycerol-3-phosphate 3-phosphatidyltransferase, mitochondrial (Pgs1, Q8BHF7); CDP-diacylglycerol--glycerol-3-phosphate 3-phosphatidyltransferase, mitochondrial (Pgs1, Q8R4R7); Phosphatidylglycerophosphatase and protein-tyrosine phosphatase 1 (Ptpmt1, Q66GT5); Phosphatidylglycerophosphatase and protein-tyrosine phosphatase 1 (Ptpmt1, Q9D622); Glycerol-3-phosphate acyltransferase; Cardiolipin synthase

Genes in the diagram:
Gpam, Crls1

Metabolites:
CDP-DG(22:5(7Z,10Z,13Z,16Z,19Z)/22:5(7Z,10Z,13Z,16Z,19Z)); Coenzyme A; Cytidine monophosphate; Cytidine triphosphate; Dihydroxyacetone phosphate; Docosahexaenoyl-CoA; Eicosatrienoyl-CoA; Glycerol 3-phosphate; Hydrogen Ion; NAD; NADH; PG(16:0/16:0); Phosphate; Pyrophosphate; Water

References:
PMID 3027100, PMID 3755721, PMID 3015943, PMID 1721057, PMID 16682971, PMID 16141072